L-tryptophan degradation IV (via indole-3-lactate) in an organism or community that the file does not name
Subsystem of GCA_001314995.1 (dienerlab/2026_strain_course), a genome-scale metabolic model of an organism or community that the file does not name. It holds 16 reactions and 4 genes.

- 2-Oxoglutarate + L-Aspartate <=> L-Glutamate + Oxaloacetate in the cytosol. L-Aspartate:2-oxoglutarate aminotransferase (EC 2.6.1.1, 2.6.1.57, 2.6.1.27), encoded by CP012938_1_2358 or CP012938_1_3763 or CP012938_1_896.
- 2-Oxoglutarate + L-Tryptophan <=> L-Glutamate + Indolepyruvate in the cytosol. L-Tryptophan:2-oxoglutarate aminotransferase (EC 2.6.1.1, 2.6.1.57, 2.6.1.27), encoded by CP012938_1_2358 or CP012938_1_3763 or CP012938_1_896.
- 2-Oxoglutarate + L-Phenylalanine <=> L-Glutamate + Phenylpyruvate in the cytosol. L-Phenylalanine:2-oxoglutarate aminotransferase (EC 2.6.1.1, 2.6.1.57, 2.6.1.27), encoded by CP012938_1_2358 or CP012938_1_3763 or CP012938_1_896.
- 2-Oxoglutarate + L-Tyrosine <=> L-Glutamate + p-hydroxyphenylpyruvate in the cytosol. L-Tyrosine:2-oxoglutarate aminotransferase (EC 2.6.1.1, 2.6.1.57, 2.6.1.27), encoded by CP012938_1_2358 or CP012938_1_3763 or CP012938_1_896.
- 2-Oxoglutarate + L-Cysteine <=> L-Glutamate + Mercaptopyruvate in the cytosol. L-Cysteine:2-oxoglutarate aminotransferase (EC 2.6.1.1, 2.6.1.57, 2.6.1.27), encoded by CP012938_1_2358 or CP012938_1_3763 or CP012938_1_896.
- 2-Oxoglutarate + L-Cysteate <=> L-Glutamate + 3-Sulfopyruvate in the cytosol. L-Cysteate:2-oxoglutarate aminotransferase (EC 2.6.1.1, 2.6.1.57, 2.6.1.27), encoded by CP012938_1_2358 or CP012938_1_3763 or CP012938_1_896.
- 2-Oxoglutarate + 3-Sulfinoalanine <=> L-Glutamate + 3-Sulfinopyruvate in the cytosol. 3-Sulfino-L-alanine:2-oxoglutarate aminotransferase (EC 2.6.1.1, 2.6.1.57, 2.6.1.27), encoded by CP012938_1_2358 or CP012938_1_3763 or CP012938_1_896.
- 2-Oxoglutarate + 5-Hydroxy-L-tryptophan <=> L-Glutamate + 5-Hydroxyindolepyruvate in the cytosol. 5-Hydroxy-L-tryptophan:2-oxoglutarate aminotransferase (EC 2.6.1.1, 2.6.1.57, 2.6.1.27), encoded by CP012938_1_2358 or CP012938_1_3763 or CP012938_1_896.
- 2-Oxoglutarate + (2S,4R)-2-amino-4-hydroxypentanedioate <=> L-Glutamate + (2R)-2-hydroxy-4-oxopentanedioate in the cytosol. L-erythro-4-Hydroxyglutamate:2-oxoglutarate aminotransferase (EC 2.6.1.1, 2.6.1.57, 2.6.1.27), encoded by CP012938_1_2358 or CP012938_1_3763 or CP012938_1_896.
- NAD + HPL <=> H+ + NADH + p-hydroxyphenylpyruvate in the cytosol. 4-hydroxyphenyllactate:NAD+ oxidoreductase (EC 1.1.1.110), encoded by CP012938_1_1632.
- NAD + (R)-3-(4-Hydroxyphenyl)lactate <=> H+ + NADH + p-hydroxyphenylpyruvate in the cytosol. (R)-3-(4-hydroxyphenyl)lactate:NAD+ 2-oxidoreductase (EC 1.1.1.110), encoded by CP012938_1_1632.
- NADP + HPL <=> H+ + NADPH + p-hydroxyphenylpyruvate in the cytosol. 4-Hydroxyphenyllactate:NADP+ oxidoreductase (EC 1.1.1.110), encoded by CP012938_1_1632.
- NADP + (R)-3-(4-Hydroxyphenyl)lactate <=> H+ + NADPH + p-hydroxyphenylpyruvate in the cytosol. (R)-3-(4-hydroxyphenyl)lactate:NADP+ 2-oxidoreductase (EC 1.1.1.110), encoded by CP012938_1_1632.
- NAD + PLCT <=> H+ + NADH + Phenylpyruvate in the cytosol. Phenyllactate:NAD+ oxidoreductase (EC 1.1.1.110), encoded by CP012938_1_1632.
- NADP + PLCT <=> H+ + NADPH + Phenylpyruvate in the cytosol. Phenyllactate:NADP+ oxidoreductase (EC 1.1.1.110), encoded by CP012938_1_1632.
- NAD + Indolelactate <=> H+ + NADH + Indolepyruvate in the cytosol. Indolelactate:NAD+ oxidoreductase (EC 1.1.1.110), encoded by CP012938_1_1632.

Genes: CP012938_1_2358, CP012938_1_3763, CP012938_1_896, CP012938_1_1632